Cardiolipin Biosynthesis CL(i-12:0/18:2(9Z,11Z)/a-25:0/a-15:0) (SMP0049214, PW050122)

Organism: Homo sapiens
Category: Disease

Reactions:
1. NADH + Dihydroxyacetone phosphate + Hydrogen Ion => NAD + Glycerol 3-phosphate; catalyst: Glycerol-3-phosphate dehydrogenase [NAD(+)], cytoplasmic (GPD1)
2. Isododecanoyl-CoA + Glycerol 3-phosphate => Coenzyme A + LPA(i-12:0/0:0); catalyst: Glycerol-3-phosphate acyltransferase 1, mitochondrial (GPAM)
3. LPA(i-12:0/0:0) + (9Z,11Z)-Octadecadienoyl-CoA => Coenzyme A + PA(i-12:0/18:2(9Z,11Z)); catalyst: 1-acyl-sn-glycerol-3-phosphate acyltransferase epsilon (AGPAT5)
4. Cytidine triphosphate + PA(i-12:0/18:2(9Z,11Z)) => CDP-DG(i-12:0/18:2(9Z,11Z)) + Pyrophosphate; catalyst: Phosphatidate cytidylyltransferase 2 (CDS2); EC 2.7.7.41
5. CDP-DG(i-12:0/18:2(9Z,11Z)) + Glycerol 3-phosphate => Cytidine monophosphate + PGP(i-12:0/18:2(9Z,11Z)); catalyst: CDP-diacylglycerol--glycerol-3-phosphate 3-phosphatidyltransferase, mitochondrial (PGS1); EC 2.7.8.5
6. PGP(i-12:0/18:2(9Z,11Z)) + Water => PG(i-12:0/18:2(9Z,11Z)) + Phosphate; catalyst: Phosphatidylglycerophosphatase and protein-tyrosine phosphatase 1 (PTPMT1)
7. PG(i-12:0/18:2(9Z,11Z)) + CDP-DG(a-25:0/a-15:0) => Cytidine monophosphate + CL(i-12:0/18:2(9Z,11Z)/a-25:0/a-15:0); catalyst: Cardiolipin synthase (CRLS1)

Linked pathways:
Glycolysis via Dihydroxyacetone phosphate

Proteins:
Phosphatidate cytidylyltransferase 2 (CDS2, O95674); Cardiolipin synthase (CRLS1, Q9UJA2); CDP-diacylglycerol--glycerol-3-phosphate 3-phosphatidyltransferase, mitochondrial (PGS1, Q32NB8); Glycerol-3-phosphate acyltransferase 1, mitochondrial (GPAM, Q9HCL2); Glycerol-3-phosphate dehydrogenase [NAD(+)], cytoplasmic (GPD1, P21695); Phosphatidylglycerophosphatase and protein-tyrosine phosphatase 1 (PTPMT1, Q8WUK0); 1-acyl-sn-glycerol-3-phosphate acyltransferase epsilon (AGPAT5, Q9NUQ2)

Metabolites:
(9Z,11Z)-Octadecadienoyl-CoA; CDP-DG(a-25:0/a-15:0); CDP-DG(i-12:0/18:2(9Z,11Z)); CL(i-12:0/18:2(9Z,11Z)/a-25:0/a-15:0); Coenzyme A; Cytidine monophosphate; Cytidine triphosphate; Dihydroxyacetone phosphate; Glycerol 3-phosphate; Hydrogen Ion; Isododecanoyl-CoA; LPA(i-12:0/0:0); NAD; NADH; PA(i-12:0/18:2(9Z,11Z)); PG(i-12:0/18:2(9Z,11Z)); PGP(i-12:0/18:2(9Z,11Z)); Phosphate; Pyrophosphate; Water

Description:
Cardiolipin (CL) is an important component of the inner mitochondrial membrane where it constitutes about 20% of the total lipid composition. It is essential for the optimal function of numerous enzymes that are involved in mitochondrial energy metabolism. (Wikipedia) Cardiolipin biosynthesis occurs mainly in the mitochondria, but there also exists an alternative synthesis route for CDP-diacylglycerol that takes place in the endoplasmic reticulum. This second route may supplement this pathway. All membrane-localized enzymes are coloured dark green in the image. First, dihydroxyacetone phosphate (or glycerone phosphate) from glycolysis is used by the cytosolic enzyme glycerol-3-phosphate dehydrogenase [NAD(+)] to synthesize sn-glycerol 3-phosphate. Second, the mitochondrial outer membrane enzyme glycerol-3-phosphate acyltransferase esterifies an acyl-group to the sn-1 position of sn-glycerol 3-phosphate to form 1-acyl-sn-glycerol 3-phosphate (lysophosphatidic acid or LPA). Third, the enzyme 1-acyl-sn-glycerol-3-phosphate acyltransferase converts LPA into phosphatidic acid (PA or 1,2-diacyl-sn-glycerol 3-phosphate) by esterifying an acyl-group to the sn-2 position of the glycerol backbone. PA is then transferred to the inner mitochondrial membrane to continue cardiolipin synthesis. Fourth, magnesium-dependent phosphatidate cytidylyltransferase catalyzes the conversion of PA into CDP-diacylglycerol. Fifth, CDP-diacylglycerol--glycerol-3-phosphate 3-phosphatidyltransferase synthesizes phosphatidylglycerophosphate (PGP). Sixth, phosphatidylglycerophosphatase and protein-tyrosine phosphatase dephosphorylates PGP to form phosphatidylglycerol (PG). Last, cardiolipin synthase catalyzes the synthesis of cardiolipin by transferring a phosphatidyl group from a second CDP-diacylglycerol to PG. It requires a divalent metal cation cofactor. Newly synthesized cardiolipins undergo remodeling, a process carried out by the enzyme tafazzin. A mutated tafazzin gene disrupts this post-synthetic remodeling and causes Barth syndrome (BTHS), an X-linked human disease (PMID: 16973164). BTHS patients seem to lack acyl specificity and consequently, many potential cardiolipin species can exist (PMID: 16226238).

References:
PMID 16678169, PMID 21173190, PMID 22409430, PMID 18238778, PMID 16460752, PMID 24549054, PMID 7772607, PMID 14702039, PMID 17974005